2-Oxocarboxylic acid metabolism - Sinorhizobium medicae
KEGG pathway smd01210
Organism: Sinorhizobium medicae (Prokaryotes > Bacteria > Alphaproteobacteria > Sinorhizobium)
Derived from the reference map by orthology, which does not show that the pathway is active here.
Class: Pathway map

[Valine/isoleucine biosynthesis, pyruvate => valine / 2-oxobutanoate => isoleucine (module M00019, complete in this genome)]
1) Pyruvate => (S)-2-Acetolactate. (S)-2-Acetolactate + CO2 <=> 2 Pyruvate (R00226, EC 2.2.1.6). Catalysed by acetolactate synthase I/II/III large subunit: Smed_0179, Smed_0749, Smed_2008, Smed_2121; acetolactate synthase I/III small subunit: Smed_2007.
2) (S)-2-Acetolactate <=> 3-Hydroxy-3-methyl-2-oxobutanoic acid (R05071, EC 1.1.1.86). Catalysed by ketol-acid reductoisomerase: Smed_1962.
3) 3-Hydroxy-3-methyl-2-oxobutanoic acid => (R)-2,3-Dihydroxy-3-methylbutanoate. (R)-2,3-Dihydroxy-3-methylbutanoate + NADP+ <=> 3-Hydroxy-3-methyl-2-oxobutanoic acid + NADPH + H+ (R04440, EC 1.1.1.86). Catalysed by ketol-acid reductoisomerase: Smed_1962.
  Alternative to steps 2-3: (S)-2-Acetolactate => (R)-2,3-Dihydroxy-3-methylbutanoate. (R)-2,3-Dihydroxy-3-methylbutanoate + NADP+ <=> (S)-2-Acetolactate + NADPH + H+ (R04439, EC 1.1.1.86). Catalysed by ketol-acid reductoisomerase: Smed_1962.
4) (R)-2,3-Dihydroxy-3-methylbutanoate => 3-Methyl-2-oxobutanoic acid. (R)-2,3-Dihydroxy-3-methylbutanoate <=> 3-Methyl-2-oxobutanoic acid + H2O (R04441, EC 4.2.1.9). Catalysed by dihydroxy-acid dehydratase: Smed_2723.
5) 3-Methyl-2-oxobutanoic acid <=> L-Valine. L-Valine + 2-Oxoglutarate <=> 3-Methyl-2-oxobutanoic acid + L-Glutamate (R01214, EC 2.6.1.42). Catalysed by branched-chain amino acid aminotransferase: Smed_0585, Smed_3425.
6) New starting compound: 2-Oxobutanoate => (S)-2-Aceto-2-hydroxybutanoate. Pyruvate + 2-Oxobutanoate <=> (S)-2-Aceto-2-hydroxybutanoate + CO2 (R08648, EC 2.2.1.6). Catalysed by acetolactate synthase I/II/III large subunit: Smed_0179, Smed_0749, Smed_2008, Smed_2121; acetolactate synthase I/III small subunit: Smed_2007.
7) (S)-2-Aceto-2-hydroxybutanoate <=> (R)-3-Hydroxy-3-methyl-2-oxopentanoate (R05069, EC 1.1.1.86). Catalysed by ketol-acid reductoisomerase: Smed_1962.
8) (R)-3-Hydroxy-3-methyl-2-oxopentanoate => (R)-2,3-Dihydroxy-3-methylpentanoate. (R)-2,3-Dihydroxy-3-methylpentanoate + NADP+ <=> (R)-3-Hydroxy-3-methyl-2-oxopentanoate + NADPH + H+ (R05068, EC 1.1.1.86). Catalysed by ketol-acid reductoisomerase: Smed_1962.
9) (R)-2,3-Dihydroxy-3-methylpentanoate => (S)-3-Methyl-2-oxopentanoic acid. (R)-2,3-Dihydroxy-3-methylpentanoate <=> (S)-3-Methyl-2-oxopentanoic acid + H2O (R05070, EC 4.2.1.9). Catalysed by dihydroxy-acid dehydratase: Smed_2723.
10) (S)-3-Methyl-2-oxopentanoic acid <=> L-Isoleucine. L-Isoleucine + 2-Oxoglutarate <=> (S)-3-Methyl-2-oxopentanoic acid + L-Glutamate (R02199, EC 2.6.1.42). Catalysed by branched-chain amino acid aminotransferase: Smed_0585, Smed_3425.

[Citrate cycle, first carbon oxidation, oxaloacetate => 2-oxoglutarate (module M00010, complete in this genome)]
1) Oxaloacetate + Acetyl-CoA => Citrate. Citrate + CoA <=> Acetyl-CoA + H2O + Oxaloacetate (R00351, EC 2.3.3.1). Catalysed by citrate synthase: Smed_1144.
2) Citrate => Isocitrate. Citrate <=> cis-Aconitate + H2O (R01325, EC 4.2.1.3). Catalysed by aconitate hydratase: Smed_0365, Smed_3083. Then: Isocitrate <=> cis-Aconitate + H2O (R01900, EC 4.2.1.3). Catalysed by aconitate hydratase: Smed_0365, Smed_3083. Alternatively: Citrate <=> Isocitrate (R01324, EC 4.2.1.3). Catalysed by aconitate hydratase: Smed_0365, Smed_3083.
3) Isocitrate => 2-Oxoglutarate. Isocitrate + NADP+ <=> Oxalosuccinate + NADPH + H+ (R01899, EC 1.1.1.42). Catalysed by isocitrate dehydrogenase: Smed_1519. Then: Oxalosuccinate <=> 2-Oxoglutarate + CO2 (R00268, EC 1.1.1.42). Catalysed by isocitrate dehydrogenase: Smed_1519. Alternatively: Isocitrate + NADP+ <=> 2-Oxoglutarate + CO2 + NADPH + H+ (R00267, EC 1.1.1.42). Catalysed by isocitrate dehydrogenase: Smed_1519.

[Ornithine biosynthesis, glutamate => ornithine (module M00028, complete in this genome)]
1) L-Glutamate => N-Acetyl-L-glutamate. Acetyl-CoA + L-Glutamate <=> CoA + N-Acetyl-L-glutamate (R00259, EC 2.3.1.1). Catalysed by glutamate N-acetyltransferase / amino-acid N-acetyltransferase: Smed_2516.
2) N-Acetyl-L-glutamate => N-Acetyl-L-glutamate 5-phosphate. ATP + N-Acetyl-L-glutamate <=> ADP + N-Acetyl-L-glutamate 5-phosphate (R02649, EC 2.7.2.8). Catalysed by acetylglutamate kinase: Smed_0075.
3) N-Acetyl-L-glutamate 5-phosphate => N-Acetyl-L-glutamate 5-semialdehyde. N-Acetyl-L-glutamate 5-semialdehyde + Orthophosphate + NADP+ <=> N-Acetyl-L-glutamate 5-phosphate + NADPH + H+ (R03443, EC 1.2.1.38). Catalysed by N-acetyl-gamma-glutamyl-phosphate reductase: Smed_0859.
4) N-Acetyl-L-glutamate 5-semialdehyde => N-Acetylornithine. N-Acetylornithine + 2-Oxoglutarate <=> N-Acetyl-L-glutamate 5-semialdehyde + L-Glutamate (R02283, EC 2.6.1.11). Catalysed by acetylornithine/N-succinyldiaminopimelate aminotransferase: Smed_0127.
5) N-Acetylornithine => L-Ornithine. N-Acetylornithine + H2O <=> Acetate + L-Ornithine (R00669, EC 3.5.1.16). Catalysed by acetylornithine deacetylase: Smed_5605. Alternatively: N-Acetylornithine + L-Glutamate <=> L-Ornithine + N-Acetyl-L-glutamate (R02282, EC 2.3.1.35). Catalysed by glutamate N-acetyltransferase / amino-acid N-acetyltransferase: Smed_2516.

[Leucine biosynthesis, 2-oxoisovalerate => 2-oxoisocaproate (module M00432, complete in this genome)]
1) 3-Methyl-2-oxobutanoic acid + Acetyl-CoA => alpha-Isopropylmalate. alpha-Isopropylmalate + CoA <=> Acetyl-CoA + 3-Methyl-2-oxobutanoic acid + H2O (R01213, EC 2.3.3.13). Catalysed by 2-isopropylmalate synthase: Smed_0718, Smed_2287.
2) alpha-Isopropylmalate => (2R,3S)-3-Isopropylmalate. alpha-Isopropylmalate <=> 2-Isopropylmaleate + H2O (R03968, EC 4.2.1.33). Catalysed by 3-isopropylmalate/(R)-2-methylmalate dehydratase large subunit: Smed_3059; 3-isopropylmalate/(R)-2-methylmalate dehydratase small subunit: Smed_3028. Then: (2R,3S)-3-Isopropylmalate <=> 2-Isopropylmaleate + H2O (R04001, EC 4.2.1.33). Catalysed by 3-isopropylmalate/(R)-2-methylmalate dehydratase large subunit: Smed_3059; 3-isopropylmalate/(R)-2-methylmalate dehydratase small subunit: Smed_3028.
3) (2R,3S)-3-Isopropylmalate => 4-Methyl-2-oxopentanoate. (2R,3S)-3-Isopropylmalate + NAD+ <=> (2S)-2-Isopropyl-3-oxosuccinate + NADH + H+ (R04426, EC 1.1.1.85). Catalysed by 3-isopropylmalate dehydrogenase: Smed_3178. Then: 4-Methyl-2-oxopentanoate + CO2 <=> (2S)-2-Isopropyl-3-oxosuccinate (R01652). Non-enzymatic.

[Isoleucine biosynthesis, pyruvate => 2-oxobutanoate (module M00535, partly present)]
1) Pyruvate => (R)-2-Methylmalate. Reaction R07399. No gene is listed for this step.
2) (R)-2-Methylmalate => 2-Methylmaleate. (R)-2-Methylmalate <=> 2-Methylmaleate + H2O (R03896, EC 4.2.1.35). Catalysed by 3-isopropylmalate/(R)-2-methylmalate dehydratase large subunit: Smed_3059; 3-isopropylmalate/(R)-2-methylmalate dehydratase small subunit: Smed_3028.
3) 2-Methylmaleate => D-erythro-3-Methylmalate. 2-Methylmaleate + H2O <=> D-erythro-3-Methylmalate (R03898, EC 4.2.1.35). Catalysed by 3-isopropylmalate/(R)-2-methylmalate dehydratase large subunit: Smed_3059; 3-isopropylmalate/(R)-2-methylmalate dehydratase small subunit: Smed_3028.
4) D-erythro-3-Methylmalate => 2-Oxobutanoate. 2-Oxobutanoate + CO2 + NADH + H+ <=> D-erythro-3-Methylmalate + NAD+ (R00994, EC 1.1.1.85). Catalysed by 3-isopropylmalate dehydrogenase: Smed_3178.

[Further reactions]
  L-Aspartate => 4-Phospho-L-aspartate. ATP + L-Aspartate <=> ADP + 4-Phospho-L-aspartate (R00480, EC 2.7.2.4). Catalysed by aspartate kinase: Smed_2504.
  4-Phospho-L-aspartate => L-Aspartate 4-semialdehyde. L-Aspartate 4-semialdehyde + Orthophosphate + NADP+ <=> 4-Phospho-L-aspartate + NADPH + H+ (R02291, EC 1.2.1.11). Catalysed by aspartate-semialdehyde dehydrogenase: Smed_3182.
  Links 2-Oxoglutarate + L-Phenylalanine and L-Glutamate + Phenylpyruvate. L-Phenylalanine + 2-Oxoglutarate <=> Phenylpyruvate + L-Glutamate (R00694, EC 2.6.1.1). Catalysed by aspartate aminotransferase: Smed_2233, Smed_3160.
  Links 2-Oxoglutarate + L-Tyrosine and L-Glutamate + 3-(4-Hydroxyphenyl)pyruvate. L-Tyrosine + 2-Oxoglutarate <=> 3-(4-Hydroxyphenyl)pyruvate + L-Glutamate (R00734, EC 2.6.1.1). Catalysed by aspartate aminotransferase: Smed_2233, Smed_3160.
  2-Oxoglutarate => Succinyl-CoA. 2-Oxoglutarate + CoA + NAD+ <=> Succinyl-CoA + CO2 + NADH + H+ (R08549, EC 1.2.1.105). Catalysed by 2-oxoglutarate dehydrogenase E1 component: Smed_2941; dihydrolipoyl dehydrogenase: Smed_1081, Smed_2829, Smed_2936; 2-oxoglutarate dehydrogenase E2 component (dihydrolipoamide succinyltransferase): Smed_2940, Smed_4111.
  2-Oxoadipate => Glutaryl-CoA. 2-Oxoadipate + CoA + NAD+ <=> Glutaryl-CoA + CO2 + NADH + H+ (R01933, EC 1.2.1.-). Catalysed by dihydrolipoyl dehydrogenase: Smed_1081, Smed_2829, Smed_2936; 2-oxoglutarate dehydrogenase E2 component (dihydrolipoamide succinyltransferase): Smed_2940, Smed_4111.
  Pyruvate => Acetyl-CoA. Pyruvate + CoA + NAD+ <=> Acetyl-CoA + CO2 + NADH + H+ (R00209, EC 1.2.1.104). Catalysed by pyruvate dehydrogenase E1 component subunit alpha: Smed_1076; pyruvate dehydrogenase E1 component subunit beta: Smed_1077; dihydrolipoyl dehydrogenase: Smed_1081, Smed_2829, Smed_2936; pyruvate dehydrogenase E2 component (dihydrolipoyllysine-residue acetyltransferase): Smed_1078.
  3-Methyl-2-oxobutanoic acid => 2-Methylpropanoyl-CoA. 3-Methyl-2-oxobutanoic acid + CoA + NAD+ <=> 2-Methylpropanoyl-CoA + CO2 + NADH + H+ (R01210, EC 1.2.1.25). Catalysed by 2-oxoisovalerate dehydrogenase E1 component subunit alpha: Smed_2826; 2-oxoisovalerate dehydrogenase E1 component subunit beta: Smed_2827; dihydrolipoyl dehydrogenase: Smed_1081, Smed_2829, Smed_2936; 2-oxoisovalerate dehydrogenase E2 component (dihydrolipoyl transacylase): Smed_2828; 2-oxoisovalerate dehydrogenase E1 component: Smed_4110.
  2-Oxobutanoate <=> (S)-2-Aminobutanoate. (S)-2-Aminobutanoate + 2-Oxoglutarate <=> 2-Oxobutanoate + L-Glutamate (R10991, EC 2.6.1.42). Catalysed by branched-chain amino acid aminotransferase: Smed_0585, Smed_3425.
  (S)-3-Methyl-2-oxopentanoic acid => (S)-2-Methylbutanoyl-CoA. (S)-3-Methyl-2-oxopentanoic acid + CoA + NAD+ <=> (S)-2-Methylbutanoyl-CoA + CO2 + NADH + H+ (R03171, EC 1.2.1.25). Catalysed by 2-oxoisovalerate dehydrogenase E1 component subunit alpha: Smed_2826; 2-oxoisovalerate dehydrogenase E1 component subunit beta: Smed_2827; dihydrolipoyl dehydrogenase: Smed_1081, Smed_2829, Smed_2936; 2-oxoisovalerate dehydrogenase E2 component (dihydrolipoyl transacylase): Smed_2828; 2-oxoisovalerate dehydrogenase E1 component: Smed_4110.
  Oxaloacetate <=> L-Aspartate. L-Aspartate + 2-Oxoglutarate <=> Oxaloacetate + L-Glutamate (R00355, EC 2.6.1.1). Catalysed by aspartate aminotransferase: Smed_2233, Smed_3160.
  alpha-Isopropylmalate => (2R,3S)-3-Isopropylmalate. (2R,3S)-3-Isopropylmalate <=> alpha-Isopropylmalate (R10170, EC 4.2.1.33). Catalysed by 3-isopropylmalate/(R)-2-methylmalate dehydratase large subunit: Smed_3059; 3-isopropylmalate/(R)-2-methylmalate dehydratase small subunit: Smed_3028.
  (2R,3S)-3-Isopropylmalate => 4-Methyl-2-oxopentanoate. (2R,3S)-3-Isopropylmalate + NAD+ <=> 4-Methyl-2-oxopentanoate + CO2 + NADH + H+ (R10052, EC 1.1.1.85). Catalysed by 3-isopropylmalate dehydrogenase: Smed_3178.
  4-Methyl-2-oxopentanoate <=> L-Leucine. L-Leucine + 2-Oxoglutarate <=> 4-Methyl-2-oxopentanoate + L-Glutamate (R01090, EC 2.6.1.42). Catalysed by branched-chain amino acid aminotransferase: Smed_0585, Smed_3425.
  4-Methyl-2-oxopentanoate => 3-Methylbutanoyl-CoA. 4-Methyl-2-oxopentanoate + CoA + NAD+ <=> 3-Methylbutanoyl-CoA + CO2 + NADH + H+ (R01651, EC 1.2.1.25). Catalysed by 2-oxoisovalerate dehydrogenase E1 component subunit alpha: Smed_2826; 2-oxoisovalerate dehydrogenase E1 component subunit beta: Smed_2827; dihydrolipoyl dehydrogenase: Smed_1081, Smed_2829, Smed_2936; 2-oxoisovalerate dehydrogenase E2 component (dihydrolipoyl transacylase): Smed_2828; 2-oxoisovalerate dehydrogenase E1 component: Smed_4110.
  L-Alanine <=> Pyruvate. L-Alanine + Glyoxylate <=> Pyruvate + Glycine (R00369, EC 2.6.1.44). Catalysed by alanine-glyoxylate transaminase / serine-glyoxylate transaminase / serine-pyruvate transaminase: Smed_5312.
  2-(2'-Methylthio)ethylmalic acid <=> 3-(2'-Methylthio)ethylmalic acid (R08620, EC 4.2.1.170). Catalysed by 3-isopropylmalate/(R)-2-methylmalate dehydratase large subunit: Smed_3059.
  Links 2-Oxo-5-methylthiopentanoic acid and Homomethionine. 2-Oxo-5-methylthiopentanoic acid + L-Amino acid <=> Homomethionine + 2-Oxo acid (R08622, EC 2.6.1.-). Catalysed by branched-chain amino acid aminotransferase: Smed_0585, Smed_3425.
  2-(3'-Methylthio)propylmalic acid <=> 3-(3'-Methylthio)propylmalic acid (R08624, EC 4.2.1.170). Catalysed by 3-isopropylmalate/(R)-2-methylmalate dehydratase large subunit: Smed_3059.
  Links 2-Oxo-6-methylthiohexanoic acid and Dihomomethionine. 2-Oxo-6-methylthiohexanoic acid + L-Amino acid <=> Dihomomethionine + 2-Oxo acid (R08626, EC 2.6.1.-). Catalysed by branched-chain amino acid aminotransferase: Smed_0585, Smed_3425.
  2-(4'-Methylthio)butylmalic acid <=> 3-(4'-Methylthio)butylmalic acid (R08628, EC 4.2.1.170). Catalysed by 3-isopropylmalate/(R)-2-methylmalate dehydratase large subunit: Smed_3059.
  2-(5'-Methylthio)pentylmalic acid <=> 3-(5'-Methylthio)pentylmalic acid (R08634, EC 4.2.1.170). Catalysed by 3-isopropylmalate/(R)-2-methylmalate dehydratase large subunit: Smed_3059.
  2-(6'-Methylthio)hexylmalic acid <=> 3-(6'-Methylthio)hexylmalic acid (R08641, EC 4.2.1.170). Catalysed by 3-isopropylmalate/(R)-2-methylmalate dehydratase large subunit: Smed_3059.
  2-(7'-Methylthio)heptylmalic acid <=> 3-(7'-Methylthio)heptylmalic acid (R08645, EC 4.2.1.170). Catalysed by 3-isopropylmalate/(R)-2-methylmalate dehydratase large subunit: Smed_3059.

[Modules complete in this genome]
  Valine/isoleucine biosynthesis, pyruvate => valine / 2-oxobutanoate => isoleucine (M00019)
  Ornithine biosynthesis, glutamate => ornithine (M00028)
  Citrate cycle, first carbon oxidation, oxaloacetate => 2-oxoglutarate (M00010)
  Citrate cycle, second carbon oxidation, 2-oxoglutarate => oxaloacetate (M00011)
  Leucine biosynthesis, 2-oxoisovalerate => 2-oxoisocaproate (M00432)
  Pyruvate oxidation, pyruvate => acetyl-CoA (M00307)
